Fatty acid degradation in Streptococcus pyogenes MGAS1882
Subsystem of Path2Models BMID000000142761, a genome-scale metabolic model of Streptococcus pyogenes MGAS1882. It holds 4 reactions and 6 genes.
The model assigns no subsystems; reactions are grouped by the KEGG pathway of their KEGG reaction, so a group may be only a fragment of its pathway. Arrows are two-way because the pipeline did not curate directions.

reaction | equation | compartment | EC | gene rule | PMID
butanoyl-CoA:acetyl-CoA C-butanoyltransferase | CoA + 3-oxohexanoyl-CoA <=> acetyl-CoA(4-) + butanoyl-CoA | intracellular | 2.3.1.155, 2.3.1.16, 2.3.1.9 | MGAS1882_0155 or MGAS1882_0458 or MGAS1882_1301 | -
Acetyl-CoA:acetyl-CoA C-acetyltransferase | CoA + acetoacetyl-CoA(4-) <=> 2 acetyl-CoA(4-) | intracellular | 2.3.1.16, 2.3.1.9 | MGAS1882_0155 or MGAS1882_0458 or MGAS1882_1301 | -
primary_alcohol:NAD+ oxidoreductase | H(+) + NADH(2-) + aldehyde <=> NAD(+) + a primary alcohol | intracellular | 1.1.1.1, 1.1.1.71 | MGAS1882_0060 or MGAS1882_0061 | -
Palmitate:CoA ligase (AMP-forming) | diphosphate(3-) + AMP + palmitoyl-CoA <=> palmitate + CoA + ATP | intracellular | 6.2.1.12, 6.2.1.3 | MGAS1882_0459 | -